Pathway: beta-Alanine metabolism - Brachyspira pilosicoli P43/6/78
KEGG pathway bpip00410
Organism: Brachyspira pilosicoli P43/6/78 (Prokaryotes > Bacteria > Spirochaetota > Brachyspira)
Derived from the reference map by orthology, which does not show that the pathway is active here.
Only part of this genome's gene assignments is listed here.
Class: Metabolism > Metabolism of other amino acids

## Reactions
Propanoyl-CoA <=> Propenoyl-CoA. Electron-transferring flavoprotein + Propanoyl-CoA <=> Reduced electron-transferring flavoprotein + Propenoyl-CoA (R04432, EC 1.3.8.1). Catalysed by butyryl-CoA dehydrogenase: BPP43_09860.
L-Aspartate => beta-Alanine. L-Aspartate <=> beta-Alanine + CO2 (R00489, EC 4.1.1.11). Catalysed by aspartate 1-decarboxylase: BPP43_02670.
5,6-Dihydrouracil <=> 3-Ureidopropionate. 5,6-Dihydrouracil + H2O <=> 3-Ureidopropionate (R02269, EC 3.5.2.2). Catalysed by dihydropyrimidinase: BPP43_11495.
3-Aminopropanal => beta-Alanine. 3-Aminopropanal + NAD+ + H2O <=> beta-Alanine + NADH + H+ (R00904, EC 1.2.1.3). Catalysed by aldehyde dehydrogenase (NAD+): BPP43_04050.
4-Aminobutyraldehyde => 4-Aminobutanoate. 4-Aminobutyraldehyde + NAD+ + H2O <=> 4-Aminobutanoate + NADH + H+ (R02549, EC 1.2.1.3). Catalysed by aldehyde dehydrogenase (NAD+): BPP43_04050.
